S1SBMLmodel (Benjamin-Reyes-S/MitoCore-curation-workflow): Exchange and demand reactions
Organism: Homo sapiens
332 reactions.

Boundary reactions, external, both ways: 2-Hydroxybutanoic acid; Acetate; Acetoacetate; 2-Oxoglutarate; beta-Alanine; L-Alanine; L-Arginine; N-(L-Arginino)succinate; L-Asparagine; L-Aspartate; (R)-3-Hydroxybutanoate; Bilirubin; Biomass; Butanoic acid; Choline; Citrate; L-Citrulline; CO; CO2; Creatine; Cyanide ion; L-Cysteine; Ethanol; Fe2; Formate; Fumarate; D-Glucose; L-Glutamine; L-Glutamate; Glycine; Glycerol; H; H2O; Hydrogen sulfide; HCO3-; Hexadecanoic acid; L-Histidine; Isocitrate; L-Isoleucine; (S)-Lactate; L-Leucine; L-Lysine; (S)-Malate; 3-Mercaptolactate; L-Methionine; NAD; NADH; Ammonia; Nitric oxide; Oxygen; Oxaloacetate; Phosphatidylcholine; Phosphocreatine; Phosphatidylethanolamine; L-Phenylalanine; Orthophosphate; Propanoate; L-Proline; Phosphatidylserine; L-Serine; Sulfite; Succinate; Thiocyanate; L-Threonine; L-Tryptophan; Thiosulfate; L-Tyrosine; Urea; L-Valine; Folate.

Boundary reactions, extracellular space, enters the system: Glycogen C6H10O5.

Boundary reactions, sMOMENT, leaves the system: arm reaction metabolite for splitting of HEX1; arm reaction metabolite for splitting of FBA forward; arm reaction metabolite for splitting of FBA; arm reaction metabolite for splitting of ENO forward; arm reaction metabolite for splitting of ENO; arm reaction metabolite for splitting of CV_MitoCore forward; arm reaction metabolite for splitting of CV_MitoCore; arm reaction metabolite for splitting of ADK1m forward; arm reaction metabolite for splitting of ADK1m; arm reaction metabolite for splitting of NDPK1 forward; arm reaction metabolite for splitting of NDPK1; arm reaction metabolite for splitting of G3PD1 forward; arm reaction metabolite for splitting of G3PD1; arm reaction metabolite for splitting of FACOAL160i; arm reaction metabolite for splitting of ACCOAC; arm reaction metabolite for splitting of HIBDm forward; arm reaction metabolite for splitting of HIBDm; arm reaction metabolite for splitting of AHC; arm reaction metabolite for splitting of r0464c_MitoCore; arm reaction metabolite for splitting of ABUTD; arm reaction metabolite for splitting of NABTNOm; arm reaction metabolite for splitting of GLUDxm; arm reaction metabolite for splitting of GLUDym; arm reaction metabolite for splitting of GLUNm; arm reaction metabolite for splitting of GLUN_MitoCore; arm reaction metabolite for splitting of MTHFC forward; arm reaction metabolite for splitting of MTHFC; arm reaction metabolite for splitting of ALDD2xm; arm reaction metabolite for splitting of ALDD2x; arm reaction metabolite for splitting of ADSS; arm reaction metabolite for splitting of HOXG; arm reaction metabolite for splitting of SPODMm.

Boundary reactions, autoPACMEN, enters the system: prot_pool pseudometabolite for unmeasured proteins.

Boundary reactions, sMOMENT, enters the system: Pseudo-metabolite of protein ENSG00000110717; Pseudo-metabolite of protein ENSG00000189043; Pseudo-metabolite of protein ENSG00000103202; Pseudo-metabolite of protein ENSG00000004779; Pseudo-metabolite of protein ENSG00000127540; Pseudo-metabolite of protein ENSG00000105552; Pseudo-metabolite of protein ENSG00000164258; Pseudo-metabolite of protein ENSG00000119013; Pseudo-metabolite of protein ENSG00000131495; Pseudo-metabolite of protein ENSG00000100577; Pseudo-metabolite of protein ENSG00000178537; Pseudo-metabolite of protein ENSG00000101365; Pseudo-metabolite of protein ENSG00000168710; Pseudo-metabolite of protein ENSG00000168653; Pseudo-metabolite of protein ENSG00000068366; Pseudo-metabolite of protein ENSG00000115286; Pseudo-metabolite of protein ENSG00000158864; Pseudo-metabolite of protein ENSG00000145494; Pseudo-metabolite of protein ENSG00000062485; Pseudo-metabolite of protein ENSG00000183648; Pseudo-metabolite of protein ENSG00000213619; Pseudo-metabolite of protein ENSG00000115840; Pseudo-metabolite of protein ENSG00000138413; Pseudo-metabolite of protein ENSG00000167863; Pseudo-metabolite of protein ENSG00000167283; Pseudo-metabolite of protein ENSG00000115419; Pseudo-metabolite of protein ENSG00000165264; Pseudo-metabolite of protein ENSG00000065518; Pseudo-metabolite of protein ENSG00000166136; Pseudo-metabolite of protein ENSG00000267855; Pseudo-metabolite of protein ENSG00000151366; Pseudo-metabolite of protein ENSG00000130414; Pseudo-metabolite of protein ENSG00000130313; Pseudo-metabolite of protein ENSG00000143158; Pseudo-metabolite of protein ENSG00000123983; Pseudo-metabolite of protein ENSG00000140990; Pseudo-metabolite of protein ENSG00000148672; Pseudo-metabolite of protein ENSG00000104687; Pseudo-metabolite of protein ENSG00000198712; Pseudo-metabolite of protein ENSG00000142168; Pseudo-metabolite of protein ENSG00000125166; Pseudo-metabolite of protein ENSG00000102144; Pseudo-metabolite of protein ENSG00000106992; Pseudo-metabolite of protein ENSG00000198899; Pseudo-metabolite of protein ENSG00000198888; Pseudo-metabolite of protein ENSG00000198840; Pseudo-metabolite of protein ENSG00000198786; Pseudo-metabolite of protein ENSG00000228253; Pseudo-metabolite of protein ENSG00000149925; Pseudo-metabolite of protein ENSG00000112096; Pseudo-metabolite of protein ENSG00000111640; Pseudo-metabolite of protein ENSG00000126522; Pseudo-metabolite of protein ENSG00000005022; Pseudo-metabolite of protein ENSG00000175198; Pseudo-metabolite of protein ENSG00000114054; Pseudo-metabolite of protein ENSG00000126088; Pseudo-metabolite of protein ENSG00000110955; Pseudo-metabolite of protein ENSG00000074800; Pseudo-metabolite of protein ENSG00000105220; Pseudo-metabolite of protein ENSG00000111716; Pseudo-metabolite of protein ENSG00000233276; Pseudo-metabolite of protein ENSG00000173660; Pseudo-metabolite of protein ENSG00000091483; Pseudo-metabolite of protein ENSG00000152556; Pseudo-metabolite of protein ENSG00000131828; Pseudo-metabolite of protein ENSG00000179091; Pseudo-metabolite of protein ENSG00000111674; Pseudo-metabolite of protein ENSG00000151552; Pseudo-metabolite of protein ENSG00000091140; Pseudo-metabolite of protein ENSG00000164919; Pseudo-metabolite of protein ENSG00000109107; Pseudo-metabolite of protein ENSG00000150768; Pseudo-metabolite of protein ENSG00000135940; Pseudo-metabolite of protein ENSG00000168291; Pseudo-metabolite of protein ENSG00000137992; Pseudo-metabolite of protein ENSG00000117054; Pseudo-metabolite of protein ENSG00000160211; Pseudo-metabolite of protein ENSG00000100714; Pseudo-metabolite of protein ENSG00000197894; Pseudo-metabolite of protein ENSG00000111775; Pseudo-metabolite of protein ENSG00000169100; Pseudo-metabolite of protein ENSG00000131143; Pseudo-metabolite of protein ENSG00000148218; Pseudo-metabolite of protein ENSG00000108515; Pseudo-metabolite of protein ENSG00000112695; Pseudo-metabolite of protein ENSG00000117448; Pseudo-metabolite of protein ENSG00000067225; Pseudo-metabolite of protein ENSG00000126267; Pseudo-metabolite of protein ENSG00000156467; Pseudo-metabolite of protein ENSG00000135821; Pseudo-metabolite of protein ENSG00000127184; Pseudo-metabolite of protein ENSG00000122971; Pseudo-metabolite of protein ENSG00000103876; Pseudo-metabolite of protein ENSG00000120053; Pseudo-metabolite of protein ENSG00000171314; Pseudo-metabolite of protein ENSG00000154723; Pseudo-metabolite of protein ENSG00000156515; Pseudo-metabolite of protein ENSG00000178127; Pseudo-metabolite of protein ENSG00000178741; Pseudo-metabolite of protein ENSG00000122729; Pseudo-metabolite of protein ENSG00000117118; Pseudo-metabolite of protein ENSG00000146085; Pseudo-metabolite of protein ENSG00000011052; Pseudo-metabolite of protein ENSG00000140740; Pseudo-metabolite of protein ENSG00000066926; Pseudo-metabolite of protein ENSG00000082212; Pseudo-metabolite of protein ENSG00000101444; Pseudo-metabolite of protein ENSG00000157184; Pseudo-metabolite of protein ENSG00000116459; Pseudo-metabolite of protein ENSG00000075239; Pseudo-metabolite of protein ENSG00000128309; Pseudo-metabolite of protein ENSG00000152234; Pseudo-metabolite of protein ENSG00000128928; Pseudo-metabolite of protein ENSG00000069535; Pseudo-metabolite of protein ENSG00000084774; Pseudo-metabolite of protein ENSG00000023228; Pseudo-metabolite of protein ENSG00000163931; Pseudo-metabolite of protein ENSG00000159423; Pseudo-metabolite of protein ENSG00000090013; Pseudo-metabolite of protein ENSG00000099624; Pseudo-metabolite of protein ENSG00000127884; Pseudo-metabolite of protein ENSG00000162368; Pseudo-metabolite of protein ENSG00000103415; Pseudo-metabolite of protein ENSG00000035687; Pseudo-metabolite of protein ENSG00000239900; Pseudo-metabolite of protein ENSG00000137124; Pseudo-metabolite of protein ENSG00000073578; Pseudo-metabolite of protein ENSG00000168906; Pseudo-metabolite of protein ENSG00000010256; Pseudo-metabolite of protein ENSG00000106049; Pseudo-metabolite of protein ENSG00000198814; Pseudo-metabolite of protein ENSG00000151726; Pseudo-metabolite of protein ENSG00000176974; Pseudo-metabolite of protein ENSG00000182199; Pseudo-metabolite of protein ENSG00000117305; Pseudo-metabolite of protein ENSG00000165629; Pseudo-metabolite of protein ENSG00000080819; Pseudo-metabolite of protein ENSG00000119689; Pseudo-metabolite of protein ENSG00000177156; Pseudo-metabolite of protein ENSG00000014641; Pseudo-metabolite of protein ENSG00000146701; Pseudo-metabolite of protein ENSG00000084754; Pseudo-metabolite of protein ENSG00000167315; Pseudo-metabolite of protein ENSG00000115159; Pseudo-metabolite of protein ENSG00000169021; Pseudo-metabolite of protein ENSG00000241837; Pseudo-metabolite of protein ENSG00000065833; Pseudo-metabolite of protein ENSG00000001084; Pseudo-metabolite of protein ENSG00000100983; Pseudo-metabolite of protein ENSG00000145020.

Boundary reactions, sMOMENT, enters the system: Pseudo-metabolite of protein ENSG00000182054; Pseudo-metabolite of protein ENSG00000143149; Pseudo-metabolite of protein ENSG00000153574; Pseudo-metabolite of protein ENSG00000169710; Pseudo-metabolite of protein ENSG00000164904; Pseudo-metabolite of protein ENSG00000119673; Pseudo-metabolite of protein ENSG00000167792; Pseudo-metabolite of protein ENSG00000166411; Pseudo-metabolite of protein ENSG00000143224; Pseudo-metabolite of protein ENSG00000067829; Pseudo-metabolite of protein ENSG00000072210; Pseudo-metabolite of protein ENSG00000112294; Pseudo-metabolite of protein ENSG00000119421; Pseudo-metabolite of protein ENSG00000142657; Pseudo-metabolite of protein ENSG00000106605; Pseudo-metabolite of protein ENSG00000100075; Pseudo-metabolite of protein ENSG00000131473; Pseudo-metabolite of protein ENSG00000163541; Pseudo-metabolite of protein ENSG00000004455; Pseudo-metabolite of protein ENSG00000059573; Pseudo-metabolite of protein ENSG00000138029; Pseudo-metabolite of protein ENSG00000156110; Pseudo-metabolite of protein ENSG00000083720; Pseudo-metabolite of protein ENSG00000241468; Pseudo-metabolite of protein ENSG00000124172; Pseudo-metabolite of protein ENSG00000169020; Pseudo-metabolite of protein ENSG00000184983; Pseudo-metabolite of protein ENSG00000111669; Pseudo-metabolite of protein ENSG00000183044; Pseudo-metabolite of protein ENSG00000172115; Pseudo-metabolite of protein ENSG00000075415; Pseudo-metabolite of protein ENSG00000105953; Pseudo-metabolite of protein ENSG00000119711; Pseudo-metabolite of protein ENSG00000161267; Pseudo-metabolite of protein ENSG00000108528; Pseudo-metabolite of protein ENSG00000124767; Pseudo-metabolite of protein ENSG00000278540; Pseudo-metabolite of protein ENSG00000112992; Pseudo-metabolite of protein ENSG00000148090; Pseudo-metabolite of protein ENSG00000180817; Pseudo-metabolite of protein ENSG00000171503; Pseudo-metabolite of protein ENSG00000128609; Pseudo-metabolite of protein ENSG00000063854; Pseudo-metabolite of protein ENSG00000139180; Pseudo-metabolite of protein ENSG00000100889; Pseudo-metabolite of protein ENSG00000138796; Pseudo-metabolite of protein ENSG00000134326; Pseudo-metabolite of protein ENSG00000198130; Pseudo-metabolite of protein ENSG00000120254; Pseudo-metabolite of protein ENSG00000174886; Pseudo-metabolite of protein ENSG00000152642; Pseudo-metabolite of protein ENSG00000110536; Pseudo-metabolite of protein ENSG00000105607; Pseudo-metabolite of protein ENSG00000113924; Pseudo-metabolite of protein ENSG00000103740; Pseudo-metabolite of protein ENSG00000158467; Pseudo-metabolite of protein ENSG00000172340; Pseudo-metabolite of protein ENSG00000124370; Pseudo-metabolite of protein ENSG00000078070; Pseudo-metabolite of protein ENSG00000100412; Pseudo-metabolite of protein ENSG00000116353; Pseudo-metabolite of protein ENSG00000138777; Pseudo-metabolite of protein ENSG00000131844; Pseudo-metabolite of protein ENSG00000131069; Pseudo-metabolite of protein ENSG00000093144; Pseudo-metabolite of protein ENSG00000154930; Pseudo-metabolite of protein ENSG00000112697; Pseudo-metabolite of protein ENSG00000186010; Pseudo-metabolite of protein ENSG00000136143; Pseudo-metabolite of protein ENSG00000183048; Pseudo-metabolite of protein ENSG00000184752; Pseudo-metabolite of protein ENSG00000147853; Pseudo-metabolite of protein ENSG00000004864; Pseudo-metabolite of protein ENSG00000197142; Pseudo-metabolite of protein ENSG00000058063; Pseudo-metabolite of protein ENSG00000124406; Pseudo-metabolite of protein ENSG00000102743; Pseudo-metabolite of protein ENSG00000147684.